Path2Models BMID000000142613: Pentose and glucuronate interconversions
Organism: Bacillus subtilis subsp. subtilis str. BAB-1
20 reactions and 21 genes.
The model assigns no subsystems; reactions are grouped by the KEGG pathway of their KEGG reaction, so a group may be only a fragment of its pathway. Arrows are two-way because the pipeline did not curate directions.

- D-xylulose 5-phosphate(2-) <=> D-ribulose 5-phosphate(2-) in the intracellular. D-Ribulose-5-phosphate 3-epimerase (EC 5.1.3.1), encoded by I653_08120.
- H(+) + D-ribulose 5-phosphate(2-) + ADP <=> ATP + D-Ribulose in the intracellular. ATP:D-ribulose 5-phosphotransferase (EC 2.7.1.16, 2.7.1.47), encoded by I653_13750.
- H(+) + NADH(2-) + D-ribulose 5-phosphate(2-) <=> D-ribitol 5-phosphate(2-) + NAD(+) in the intracellular. D-Ribitol-5-phosphate:NAD+ 2-oxidoreductase (EC 1.1.1.137), encoded by I653_17450.
- H(+) + D-ribulose 5-phosphate(2-) + NADPH <=> D-ribitol 5-phosphate(2-) + NADP(+) in the intracellular. D-Ribitol-5-phosphate:NADP+ 2-oxidoreductase (EC 1.1.1.137), encoded by I653_17450.
- H2O + UDP-D-glucose(2-) + 2 NAD(+) <=> 3 H(+) + 2 NADH(2-) + UDP-alpha-D-glucuronate(3-) in the intracellular. UDP-glucose:NAD+ 6-oxidoreductase (EC 1.1.1.22), encoded by I653_14800 or I653_17325 or I653_17680.
- H(+) + NADH(2-) + D-Tagaturonate <=> D-altronate + NAD(+) in the intracellular. D-Altronate:NAD+ 3-oxidoreductase (EC 1.1.1.57, 1.1.1.58), encoded by I653_06315.
- H2O + 2-dehydro-3-deoxy-D-gluconate <=> D-altronate in the intracellular. D-altronate hydro-lyase (2-dehydro-3-deoxy-D-gluconate-forming) (EC 4.2.1.7), encoded by I653_06320.
- H(+) + NADH(2-) + 3-deoxy-D-glycero-hexo-2,5-diulosonate <=> 2-dehydro-3-deoxy-D-gluconate + NAD(+) in the intracellular. 2-Dehydro-3-deoxy-D-gluconate:NAD+ 5-oxidoreductase (EC 1.1.1.125, 1.1.1.127), encoded by I653_10540.
- H2O + 2-dehydro-3-deoxy-D-gluconate <=> D-mannonate in the intracellular. D-mannonate hydro-lyase (EC 4.2.1.8), encoded by I653_06295.
- L-arabinopyranose <=> L-Ribulose in the intracellular. L-Arabinose aldose-ketose-isomerase (EC 5.3.1.4), encoded by I653_13755.
- H(+) + ADP + L-ribulose 5-phosphate(2-) <=> L-Ribulose + ATP in the intracellular. ATP:L-ribulose 5-phosphotransferase (EC 2.7.1.16), encoded by I653_13750.
- D-xylulose 5-phosphate(2-) <=> L-ribulose 5-phosphate(2-) in the intracellular. L-ribulose-5-phosphate 4-epimerase (EC 5.1.3.4), encoded by I653_13745.
- H(+) + D-xylulose 5-phosphate(2-) + ADP <=> ATP + D-Xylulose in the intracellular. ATP:D-xylulose 5-phosphotransferase (EC 2.7.1.17), encoded by I653_09105.
- D-xylose <=> D-Xylulose in the intracellular. D-xylose aldose-ketose-isomerase (EC 5.3.1.5), encoded by I653_09100.
- H(+) + diphosphate(3-) + UDP-D-glucose(2-) <=> H(+) + UTP (3-) + alpha-D-glucose 1-phosphate(2-) in the intracellular. UTP:alpha-D-glucose-1-phosphate uridylyltransferase (EC 2.7.7.9), encoded by I653_09445 or I653_14795 or I653_17390.
- D-glucopyranuronate <=> D-fructuronate in the intracellular. D-glucuronate aldose-ketose-isomerase (EC 5.3.1.12), encoded by I653_06275.
- D-Tagaturonate <=> alpha-D-galacturonate in the intracellular. D-Galacturonate aldose-ketose-isomerase (EC 5.3.1.12), encoded by I653_06275.
- 5-dehydro-4-deoxy-D-glucuronate <=> 3-deoxy-D-glycero-hexo-2,5-diulosonate in the intracellular. 5-Dehydro-4-deoxy-D-glucuronate ketol-isomerase (EC 5.3.1.17), encoded by I653_10535.
- ATP + L-Xylulose <=> ADP + L-Xylulose 1-phosphate in the intracellular. ATP:L-xylulose 1-phosphotransferase (EC 2.7.1.5), encoded by I653_14985.
- 4-(4-deoxy-alpha-D-gluc-4-enuronosyl)-D-galacturonate + Pectate <=> Pectate in the intracellular. (1->4)-alpha-D-galacturonan reducing-end-disaccharide-lyase (EC 4.2.2.2, 4.2.2.9), encoded by I653_03790.

Genes: I653_08120, I653_13755, I653_13750, I653_13745, I653_17450, I653_09105, I653_09100, I653_09445, I653_14795, I653_17390, I653_14800, I653_17325, I653_17680, I653_06275, I653_06295, I653_06320, I653_06315, I653_03790, I653_10535, I653_10540, I653_14985